133 (SBRG/bigg_models): Purine and Pyrimidine Biosynthesis
Organism: an organism or community that the file does not name
26 reactions and 22 genes.

- 5-amino-1-(5-phospho-D-ribosyl)imidazole-4-carboxylate <-> 5-phosphoribosyl-5-carboxyaminoimidazole in the cytosol. Phosphoribosylaminoimidazole carboxylase (mutase rxn) (EC 5.4.99.18), encoded by ECH74115_0624.
- L-Aspartate + Carbamoyl phosphate -> H+ + N-Carbamoyl-L-aspartate + Phosphate in the cytosol. Aspartate carbamoyltransferase (EC 2.1.3.2), encoded by (ECH74115_5766 and ECH74115_5767) or ECH74115_5767.
- (S)-Dihydroorotate + H2O <-> N-Carbamoyl-L-aspartate + H+ in the cytosol. Dihydroorotase (EC 3.5.2.3), encoded by ECH74115_1441.
- ATP + UTP + H2O + L-Glutamine -> ADP + L-Glutamate + 2 H+ + Phosphate + CTP in the cytosol. CTP synthase (glutamine) (EC 6.3.4.2), encoded by ECH74115_4040.
- Ubiquinone-8 + (S)-Dihydroorotate -> Orotate + Ubiquinol-8 in the cytosol. Dihydoorotic acid dehydrogenase (quinone8), encoded by ECH74115_1109.
- Orotidine 5'-phosphate + Diphosphate <-> 5-Phospho-alpha-D-ribose 1-diphosphate + Orotate in the cytosol. Orotate phosphoribosyltransferase (EC 2.4.2.10), encoded by ECH74115_5012.
- 5-Phospho-alpha-D-ribose 1-diphosphate + L-Glutamine + H2O -> L-Glutamate + Diphosphate + 5-Phospho-beta-D-ribosylamine in the cytosol. Glutamine phosphoribosyldiphosphate amidotransferase (EC 2.4.2.14), encoded by ECH74115_3452.
- ATP + 5-Phospho-beta-D-ribosylamine + Glycine <-> ADP + N1-(5-Phospho-D-ribosyl)glycinamide + H+ + Phosphate in the cytosol. Phosphoribosylglycinamide synthase (EC 6.3.4.13), encoded by ECH74115_5474.
- N1-(5-Phospho-D-ribosyl)glycinamide + 10-Formyltetrahydrofolate <-> H+ + N2-Formyl-N1-(5-phospho-D-ribosyl)glycinamide + 5,6,7,8-Tetrahydrofolate in the cytosol. Phosphoribosylglycinamide formyltransferase (EC 2.1.2.2), encoded by ECH74115_3723.
- ATP + L-Glutamine + N2-Formyl-N1-(5-phospho-D-ribosyl)glycinamide + H2O -> ADP + L-Glutamate + H+ + 2-(Formamido)-N1-(5-phospho-D-ribosyl)acetamidine + Phosphate in the cytosol. Phosphoribosylformylglycinamidine synthase (EC 6.3.5.3), encoded by ECH74115_3792.
- ATP + 2-(Formamido)-N1-(5-phospho-D-ribosyl)acetamidine -> ADP + 5-amino-1-(5-phospho-D-ribosyl)imidazole + 2 H+ + Phosphate in the cytosol. Phosphoribosylaminoimidazole synthase (EC 6.3.3.1), encoded by ECH74115_3722.
- ATP + Bicarbonate + 5-amino-1-(5-phospho-D-ribosyl)imidazole -> ADP + Phosphate + H+ + 5-phosphoribosyl-5-carboxyaminoimidazole in the cytosol. Phosphoribosylaminoimidazole carboxylase (EC 6.3.4.18), encoded by ECH74115_0623.
- 10-Formyltetrahydrofolate + 5-Amino-1-(5-Phospho-D-ribosyl)imidazole-4-carboxamide <-> 5-Formamido-1-(5-phospho-D-ribosyl)imidazole-4-carboxamide + 5,6,7,8-Tetrahydrofolate in the cytosol. Phosphoribosylaminoimidazolecarboxamide formyltransferase (EC 2.1.2.3), encoded by ECH74115_5476.
- H2O + IMP <-> 5-Formamido-1-(5-phospho-D-ribosyl)imidazole-4-carboxamide in the cytosol. IMP cyclohydrolase (EC 2.1.2.3, 3.5.4.10), encoded by ECH74115_5476.
- N1-(5-Phospho-D-ribosyl)glycinamide + ATP + Formate -> ADP + Phosphate + H+ + N2-Formyl-N1-(5-phospho-D-ribosyl)glycinamide in the cytosol. GAR transformylase-T (EC 2.1.2, 2.1.2.-), encoded by ECH74115_2584.
- Menaquinone 8 + (S)-Dihydroorotate -> Orotate + Menaquinol 8 in the cytosol. Dihydroorotic acid (menaquinone-8), encoded by ECH74115_1109.
- Orotidine 5'-phosphate + H+ -> UMP + CO2 in the cytosol. Orotidine-5'-phosphate decarboxylase (EC 4.1.1.23), encoded by ECH74115_1916.
- ATP + 5-amino-1-(5-phospho-D-ribosyl)imidazole-4-carboxylate + L-Aspartate -> Phosphate + ADP + (S)-2-[5-Amino-1-(5-phospho-D-ribosyl)imidazole-4-carboxamido]succinate + H+ in the cytosol. Phosphoribosylaminoimidazolesuccinocarboxamide synthase (EC 6.3.2.6), encoded by ECH74115_3698.
- (S)-2-[5-Amino-1-(5-phospho-D-ribosyl)imidazole-4-carboxamido]succinate <-> Fumarate + 5-Amino-1-(5-Phospho-D-ribosyl)imidazole-4-carboxamide in the cytosol. Adenylosuccinate lyase (EC 4.3.2.2), encoded by ECH74115_1592.
- N6-(1,2-Dicarboxyethyl)-AMP <-> AMP + Fumarate in the cytosol. Adenylsuccinate lyase (EC 4.3.2.2), encoded by ECH74115_1592.
- Fumarate + (S)-Dihydroorotate -> Orotate + Succinate in the cytosol. Fumarate dependent DHORD (EC 1.3.98.1), no gene assigned.
- ATP + L-Aspartate + 5-amino-1-(5-phospho-D-ribosyl)imidazole-4-carboxylate <-> ADP + H+ + Phosphate + (S)-2-[5-Amino-1-(5-phospho-D-ribosyl)imidazole-4-carboxamido]succinate in the cytosol. PRASCS, encoded by ECH74115_3698.
- L-Aspartate + GTP + IMP -> 2 H+ + GDP + Phosphate + N6-(1,2-Dicarboxyethyl)-AMP in the cytosol. Adenylosuccinate synthase (EC 6.3.4.4), encoded by ECH74115_5693.
- NADPH + 2 H+ + GMP -> Ammonium + IMP + NADP+ in the cytosol. GMP reductase (EC 1.7.1.7), encoded by ECH74115_0111.
- NAD+ + H2O + IMP -> NADH + H+ + Xanthosine 5'-phosphate in the cytosol. IMP dehydrogenase (EC 1.1.1.205), encoded by ECH74115_3732.
- ATP + H2O + Xanthosine 5'-phosphate + L-Glutamine -> L-Glutamate + Diphosphate + 2 H+ + AMP + GMP in the cytosol. GMP synthase (EC 6.3.5.2), encoded by ECH74115_3731.

Genes: ECH74115_1592, ECH74115_5693, ECH74115_5476, ECH74115_0623, ECH74115_0624, ECH74115_5766, ECH74115_5767, ECH74115_4040, ECH74115_1109, ECH74115_1441, ECH74115_3723, ECH74115_2584, ECH74115_3452, ECH74115_0111, ECH74115_3731, ECH74115_3732, ECH74115_1916, ECH74115_5012, ECH74115_5474, ECH74115_3722, ECH74115_3698, ECH74115_3792